One subsystem of BR_LR (itsamit/BovineGut), a genome-scale metabolic model of an organism or community that the file does not name: 4 reactions and 2 genes.
The model file names no subsystems; reactions are grouped by the subsystem or pathway that their identifiers have in BiGG, VMH, KEGG or MetaCyc, so a group may be only a fragment of its pathway.

1. S-adenosyl-L-methionine:(S)-coclaurine-N-methyltransferase, EC 2.1.1.115, 2.1.1.140
   (S)-Coclaurine + S-Adenosyl-L-methionine <=> (S)-N-Methylcoclaurine + S-Adenosyl-homocysteine + H+  (c0br)
   Genes: fig|6666666.1104739.peg.97

2. (S)-Tetrahydrocolumbamine:oxigen oxidoreductase, EC 1.3.3.8
   Isocorypalmine + 2 O2 + H+ <=> Columbamine + 2 H2O2  (c0br)
   Genes: fig|6666666.1104739.peg.1616

3. tetrahydropalmatine:oxygen oxidoreductase, EC 1.3.3.8
   Tetrahydropalmatine + 2 O2 + H+ <=> Palmatine + 2 H2O2  (c0br)
   Genes: fig|6666666.1104739.peg.1616

4. (S)-Tetrahydroberberine:oxigen oxidoreductase, EC 1.3.3.8
   (S)-Canadine + 2 O2 + H+ <=> Berberine + 2 H2O2  (c0br)
   Genes: fig|6666666.1104739.peg.1616

Genes: fig|6666666.1104739.peg.97, fig|6666666.1104739.peg.1616

Subsystem: Isoquinoline alkaloid biosynthesis